One subsystem of AGORA2 Staphylococcus aureus subsp aureus 21172, a genome-scale metabolic model of Staphylococcus aureus subsp aureus 21172, version 2.01: 67 reactions and 30 genes.

- 2,3-cyclic UMP(1-) + H2O → 3-UMP(2-) + H+ in the cytosol. 2,3-Cyclic UMP 3-nucleotidohydrolase (EC 3.1.4.16), encoded by SA21172_RS04215 or SA21172_RS11070.
- 2,3-Cyclic CMP + H2O → 3-cmp + H+ in the cytosol. 2,3-Cyclic CMP 3-nucleotidohydrolase (EC 3.1.4.16), encoded by SA21172_RS04215 or SA21172_RS11070.
- 2,3-Cyclic AMP + H2O → 3-AMP(2-) + H+ in the cytosol. 2,3-Cyclic AMP 3-nucleotidohydrolase (EC 3.1.4.16), encoded by SA21172_RS11070 or SA21172_RS04215.
- 2,3-Cyclic GMP + H2O → 3-GMP + H+ in the cytosol. 2,3-Cyclic GMP 3-nucleotidohydrolase (EC 3.1.4.16), encoded by SA21172_RS11070 or SA21172_RS04215.
- AMP + ATP ⇌ 2 ADP in the cytosol. Adenylate Kinase (EC 2.7.4.3), encoded by 904723.3.2118_17.peg.
- AMP + triphosphate(5-) ⇌ ADP + Diphosphate in the cytosol. adenylate kinase (Inorganic triphosphate) (EC 2.7.4.3), encoded by SA21172_RS14465.
- AMP + GTP ⇌ ADP + GDP in the cytosol. Adentylate Kinase (GTP) (EC 2.7.4.10, 2.7.4.4), encoded by 904723.3.2118_17.peg.
- ATP → 3,5-cyclic AMP(1-) + Diphosphate in the cytosol. Adenylate Cyclase (EC 4.6.1.1), encoded by SA21172_RS04315 or SA21172_RS04315.
- ADPribose + H2O → AMP + 2 H+ + alpha-D-Ribose 5-phosphate in the cytosol. ADPribose Diphosphatase (EC 3.6.1.13), encoded by SA21172_RS07035.
- H2O + adenosine 3,5-bismonophosphate(4-) → AMP + phosphate in the cytosol. 3, 5-Bisphosphate Nucleotidase (EC 3.1.3.7, 3.1.3.97), no gene assigned.
- ATP + Cytidine → ADP + CMP + H+ in the cytosol. ATPcytidine 5-Phosphotransferase (EC 2.7.1.213, 2.7.1.48), encoded by SA21172_RS07590.
- Cytidine + GTP → CMP + GDP + H+ in the cytosol. cytidine kinase (GTP) (EC 2.7.1.213, 2.7.1.48), encoded by SA21172_RS07590.
- ATP + CMP ⇌ ADP + CDP in the cytosol. Cytidylate Kinase (CMP) (EC 2.7.4.14, 2.7.4.25), encoded by SA21172_RS06925.
- AMP + CTP ⇌ ADP + CDP in the cytosol. adenylate kinase (CTP), encoded by 904723.3.2118_17.peg.
- ATP + CDP ⇌ ADP + CTP in the cytosol. Nucleoside-Diphosphate Kinase (ATP:CDP) (EC 2.7.4.6), encoded by SA21172_RS06885.
- CTP + Reduced thioredoxin → dCTP + H2O + Oxidized thioredoxin in the cytosol. ribonucleoside-triphosphate reductase (CTP) (EC 1.17.4.2), encoded by SA21172_RS16355.
- AMP + dCTP ⇌ ADP + dCDP in the cytosol. adenylate kinase (dCTP), encoded by 904723.3.2118_17.peg.
- ATP + dCMP ⇌ ADP + dCDP in the cytosol. Cytidylate Kinase (dCMP) (EC 2.7.4.13, 2.7.4.14, 2.7.4.25), encoded by SA21172_RS06925.
- ATP + dCDP ⇌ ADP + dCTP in the cytosol. Nucleoside-Diphosphate Kinase (ATP:dCDP) (EC 2.7.4.6), encoded by SA21172_RS06885.
- CDP + Reduced thioredoxin → dCDP + H2O + Oxidized thioredoxin in the cytosol. Ribonucleoside-Diphosphate Reductase (CDP) (EC 1.17.4.1), encoded by SA21172_RS13360 and SA21172_RS13370 and SA21172_RS13365.
- ATP + Deoxyuridine → ADP + dUMP + H+ in the cytosol. Deoxyuridine Kinase (ATP:Deoxyuridine) (EC 2.7.1.145, 2.7.1.21), encoded by SA21172_RS09185.
- dUMP + 5,10-Methylenetetrahydrofolate → 7,8-Dihydrofolate + dTMP in the cytosol. Thymidylate Synthase (EC 2.1.1.45), encoded by 904723.3.563_20.peg.
- ATP + dTMP → ADP + dTDP in the cytosol. DTMP Kinase (EC 2.7.4.12, 2.7.4.13, 2.7.4.9), encoded by SA21172_RS12255.
- AMP + dTTP ⇌ ADP + dTDP in the cytosol. adenylate kinase (dTTP), encoded by 904723.3.2118_17.peg.
- ATP + dTDP ⇌ ADP + dTTP in the cytosol. Nucleoside-Diphosphate Kinase (ATP:dTDP) (EC 2.7.4.6), encoded by SA21172_RS06885.
- Deoxyuridine + phosphate ⇌ 2-Deoxy-D-ribose 1-phosphate + uracil in the cytosol. Deoxyuridine Phosphorylase (EC 2.4.2.1, 2.4.2.2, 2.4.2.3, 2.4.2.4), encoded by (SA21172_RS09280 or SA21172_RS11115) or SA21172_RS09270.
- H2O + Inosine → Hypoxanthine + D-ribose in the cytosol. Inosine hydrolase (EC 3.2.2.8), encoded by SA21172_RS10605.
- ATP + GDP ⇌ ADP + GTP in the cytosol. Nucleoside-Diphosphate Kinase (ATP:GDP) (EC 2.7.4.6), encoded by SA21172_RS06885.
- ATP + UDP ⇌ ADP + UTP in the cytosol. Nucleoside-Diphosphate Kinase (ATP:UDP) (EC 2.7.4.6), encoded by 904723.3.604_16.peg.
- ATP + Ammonium + UTP → ADP + CTP + 2 H+ + phosphate in the cytosol. CTP Synthase (NH3) (EC 6.3.4.2), encoded by SA21172_RS09225.
- Cytidine + UTP → CMP + H+ + UDP in the cytosol. UTPcytidine 5-phosphotransferase (EC 2.7.1.48), encoded by SA21172_RS07590.
- Reduced thioredoxin + UTP → dUTP + H2O + Oxidized thioredoxin in the cytosol. ribonucleoside-triphosphate reductase (UTP) (EC 1.17.4.2), encoded by SA21172_RS16355.
- AMP + dUTP ⇌ ADP + dUDP in the cytosol. adenylate kinase (dUTP), encoded by 904723.3.2118_17.peg.
- ATP + dUDP ⇌ ADP + dUTP in the cytosol. Nucleoside-Diphosphate Kinase (ATP:dUDP) (EC 2.7.4.6), encoded by SA21172_RS06885.
- AMP + UTP ⇌ ADP + UDP in the cytosol. Uridine triphosphate:AMP phosphotransferase (EC 2.7.4.10), encoded by 904723.3.2118_17.peg.
- AMP + H2O → Adenosine + phosphate in the cytosol. 5-Nucleotidase (AMP) (EC 3.1.3.5), encoded by SA21172_RS11290.
- Adenosine + phosphate ⇌ Adenine + alpha-D-Ribose 1-phosphate in the cytosol. Purine-Nucleoside Phosphorylase (Adenosine) (EC 2.4.2.1), encoded by SA21172_RS09280 or SA21172_RS11115.
- phosphate + xanthosine ⇌ alpha-D-Ribose 1-phosphate + Xanthine in the cytosol. Purine-Nucleoside Phosphorylase (Xanthosine) (EC 2.4.2.-, 2.4.2.1), encoded by SA21172_RS09280 or SA21172_RS11115.
- ADP + Reduced thioredoxin → dADP + H2O + Oxidized thioredoxin in the cytosol. Ribonucleoside-Diphosphate Reductase (ADP) (EC 1.17.4.1), encoded by SA21172_RS13365 and SA21172_RS13370 and SA21172_RS13360.
- AMP + dATP ⇌ ADP + dADP in the cytosol. adenylate kinase (dATP), encoded by 904723.3.2118_17.peg.
- dATP + GMP ⇌ dADP + GDP in the cytosol. guanylate kinase (GMPdATP) (EC 2.7.4.8), encoded by SA21172_RS05620.
- ATP + dADP ⇌ ADP + dATP in the cytosol. Nucleoside-Diphosphate Kinase (ATP:dADP) (EC 2.7.4.6), encoded by SA21172_RS06885.
- ATP + dAMP(2-) ⇌ ADP + dADP in the cytosol. ATP:AMP Phosphotransferase Ec:2.7.4.11, encoded by SA21172_RS14465.
- GDP + Reduced thioredoxin → dGDP + H2O + Oxidized thioredoxin in the cytosol. Ribonucleoside-Diphosphate Reductase (GDP) (EC 1.17.4.1), encoded by SA21172_RS13370 and SA21172_RS13365 and SA21172_RS13360.
- AMP + dGTP ⇌ ADP + dGDP in the cytosol. adenylate kinase (dGTP), encoded by 904723.3.2118_17.peg.
- ATP + dGMP ⇌ ADP + dGDP in the cytosol. Deoxyguanylate Kinase (dGMP:ATP) (EC 2.7.4.12, 2.7.4.13, 2.7.4.8), encoded by SA21172_RS05620.
- ATP + dGDP ⇌ ADP + dGTP in the cytosol. Nucleoside-Diphosphate Kinase (ATP:dGDP) (EC 2.7.4.6), encoded by SA21172_RS06885.
- Reduced thioredoxin + UDP → dUDP + H2O + Oxidized thioredoxin in the cytosol. Ribonucleoside-Diphosphate Reductase (UDP) (EC 1.17.4.1), encoded by SA21172_RS13360 and SA21172_RS13370 and SA21172_RS13365.
- ATP + Reduced thioredoxin → dATP + H2O + Oxidized thioredoxin in the cytosol. ribonucleoside-triphosphate reductase (ATP) (EC 1.17.4.2), encoded by SA21172_RS16355.
- GTP + Reduced thioredoxin → dGTP + H2O + Oxidized thioredoxin in the cytosol. ribonucleoside-triphosphate reductase (GTP) (EC 1.17.4.2), encoded by SA21172_RS16355.
- ATP + Thymidine → ADP + dTMP + H+ in the cytosol. Thymidine Kinase (ATP:Thymidine) (EC 2.7.1.145, 2.7.1.21), encoded by SA21172_RS09185.
- ATP + UMP → ADP + UDP in the cytosol. uridylate kinase (UMP) (EC 2.7.4.22), no gene assigned.
- L-aspartate + GTP + IMP → N6-(1,2-Dicarboxyethyl)-AMP + GDP + 2 H+ + phosphate in the cytosol. Adenylosuccinate Synthase (EC 6.3.4.4), encoded by 904723.3.1496.peg.
- Cytidine + ITP(3-) → CMP + H+ + IDP(3-) in the cytosol. ITPcytidine 5-phosphotransferase (EC 2.7.4.14), encoded by SA21172_RS06925.
- ATP + IDP(3-) ⇌ ADP + ITP(3-) in the cytosol. Nucleoside-Diphosphate Kinase (ATP:IDP) (EC 2.7.4.6), encoded by SA21172_RS06885.
- ATP + 2-deoxyadenosine → ADP + dAMP(2-) + H+ in the cytosol. Deoxyadenosine Kinase (EC 2.7.1.145, 2.7.1.74, 2.7.1.76), encoded by (SA21172_RS05095 or SA21172_RS05090) and (SA21172_RS05095 or SA21172_RS05090).
- dAMP(2-) + H2O → 2-deoxyadenosine + phosphate in the cytosol. 5-Nucleotidase (dAMP) (EC 3.1.3.5, 3.1.3.89), encoded by SA21172_RS11290.
- ATP + GMP ⇌ ADP + GDP in the cytosol. Guanylate Kinase (GMP:ATP) (EC 2.7.4.8), encoded by SA21172_RS05620.
- GMP + 2 H+ + NADPH → IMP + NADP+ + Ammonium in the cytosol. GMP Reductase (EC 1.7.1.7), encoded by 904723.3.474.peg.
- H2O + IMP + NAD+ → H+ + NADH + Xanthosine 5-phosphate in the cytosol. IMP Dehydrogenase (EC 1.1.1.205), encoded by 904723.3.1203_19.peg.
- ATP + L-glutamine + H2O + Xanthosine 5-phosphate → AMP + L-glutamate + GMP + 2 H+ + Diphosphate in the cytosol. GMP Synthase (EC 6.3.5.2), encoded by 904723.3.1204_17.peg.
- GMP + H2O → Guanosine + phosphate in the cytosol. 5-Nucleotidase (GMP) (EC 3.1.3.5), encoded by SA21172_RS11290.
- Guanosine + H2O → Guanine + D-ribose in the cytosol. Guanosine ribohydrolase (EC 3.2.2.1), encoded by SA21172_RS10605.
- H2O + Xanthosine 5-phosphate → phosphate + xanthosine in the cytosol. 5-Nucleotidase (XMP) (EC 3.1.3.5), encoded by SA21172_RS11290.
- H2O + xanthosine → D-ribose + Xanthine in the cytosol. Xanthosine hydrolase (EC 3.2.2.8), encoded by SA21172_RS10605.
- dGMP + H2O → Deoxyguanosine + phosphate in the cytosol. 5-Nucleotidase (dGMP) (EC 3.1.3.5, 3.1.3.89), encoded by SA21172_RS11290.
- ATP + Deoxyguanosine → ADP + dGMP + H+ in the cytosol. ATP:Deoxyguanosine 5-Phosphotransferase (EC 2.7.1.113), encoded by (SA21172_RS05095 or SA21172_RS05090) and (SA21172_RS05095 or SA21172_RS05090).

Genes: SA21172_RS04215, SA21172_RS11070, 904723.3.2118_17.peg, SA21172_RS14465, SA21172_RS04315, SA21172_RS07035, 904723.3.1496.peg, SA21172_RS09225, SA21172_RS07590, SA21172_RS06925, SA21172_RS05095, SA21172_RS05090, SA21172_RS05620, SA21172_RS12255, SA21172_RS09185, SA21172_RS09280, SA21172_RS11115, SA21172_RS09270, 904723.3.474.peg, 904723.3.1204_17.peg, SA21172_RS10605, 904723.3.1203_19.peg, SA21172_RS06885, 904723.3.604_16.peg, SA21172_RS11290, SA21172_RS13365, SA21172_RS13370, SA21172_RS13360, SA21172_RS16355, 904723.3.563_20.peg

Subsystem: Nucleotide interconversion